# Cardiolipin Biosynthesis CL(8:0/14:0/i-18:0/21:0) (SMP0674821)

Organism: Rattus norvegicus
Category: Metabolite Pathway / Metabolic
Propagated by homology from SMP0230456

## Summary
Cardiolipin (CL) is an important component of the inner mitochondrial membrane where it constitutes about 20% of the total lipid composition. It is essential for the optimal function of numerous enzymes that are involved in mitochondrial energy metabolism (Wikipedia). Cardiolipin biosynthesis occurs mainly in the mitochondria, but there also exists an alternative synthesis route for CDP-diacylglycerol that takes place in the endoplasmic reticulum. This second route may supplement this pathway. All membrane-localized enzymes are coloured dark green in the image. First, dihydroxyacetone phosphate (or glycerone phosphate) from glycolysis is used by the cytosolic enzyme glycerol-3-phosphate dehydrogenase [NAD(+)] to synthesize sn-glycerol 3-phosphate. Second, the mitochondrial outer membrane enzyme glycerol-3-phosphate acyltransferase esterifies an acyl-group to the sn-1 position of sn-glycerol 3-phosphate to form 1-acyl-sn-glycerol 3-phosphate (lysophosphatidic acid or LPA). Third, the enzyme 1-acyl-sn-glycerol-3-phosphate acyltransferase converts LPA into phosphatidic acid (PA or 1,2-diacyl-sn-glycerol 3-phosphate) by esterifying an acyl-group to the sn-2 position of the glycerol backbone. PA is then transferred to the inner mitochondrial membrane to continue cardiolipin synthesis. Fourth, magnesium-dependent phosphatidate cytidylyltransferase catalyzes the conversion of PA into CDP-diacylglycerol. Fifth, CDP-diacylglycerol--glycerol-3-phosphate 3-phosphatidyltransferase synthesizes phosphatidylglycerophosphate (PGP). Sixth, phosphatidylglycerophosphatase and protein-tyrosine phosphatase dephosphorylates PGP to form phosphatidylglycerol (PG). Last, cardiolipin synthase catalyzes the synthesis of cardiolipin by transferring a phosphatidyl group from a second CDP-diacylglycerol to PG. It requires a divalent metal cation cofactor.

## References
PMID 15057822, PMID 22673903, PMID 15489334, PMID 15632090